GLUTATHIONE METABOLISM in an organism or community that the file does not name
Subsystem of reduced_model_S20 (LewisLabUCSD/iCHO3K), a genome-scale metabolic model of an organism or community that the file does not name. It holds 12 reactions and 15 genes.

reaction | equation | compartment | EC | gene rule | PMID
persulfide dioxygenase | h2o + o2 + s-sulfanylglutathione -> H+ + reduced glutathione + sulfurous acid | mitochondrion | - | Ethe1 | -
glutathione peroxidase and catalase, mitochondria | 2 reduced glutathione + 3 hydrogen peroxide -> 4 h2o + o2 + oxidized glutathione | mitochondrion | - | Gpx4 | -
glutathione:NAD+ oxidoreductase Glutamate metabolism EC:1.8.1.7 | NAD+ + 2 reduced glutathione <-> H+ + NADH + oxidized glutathione | mitochondrion | - | Gsr | -
glutathione peroxidase, mitochondria | 2 reduced glutathione + hydrogen peroxide -> 2 h2o + oxidized glutathione | mitochondrion | 1.11.1.9 | Gpx4 or Prdx3 or Gpx1 | -
glutathione peroxidase (e) | hydrogen peroxide + 2 reduced glutathione -> 2 h2o + oxidized glutathione | extracellular space | 1.11.1.9 | Gpx3 or Gpx6 or Gpx7 or Gpx2 or Gpx1 | -
Gamma-glutamylcysteine synthetase | atp c10h12n5o13p3 + l-glutamate(1-) + l-cysteine -> H+ + phosphate + adp c10h12n5o10p2 + gamma-l-glutamyl-l-cysteine | cytosol | 6.3.2.2 | Gclc and Gclm | -
glutathione synthetase | atp c10h12n5o13p3 + glycine + gamma-l-glutamyl-l-cysteine -> H+ + reduced glutathione + phosphate + adp c10h12n5o10p2 | cytosol | 6.3.2.3 | Gss | -
glutathione peroxidase | hydrogen peroxide + 2 reduced glutathione -> 2 h2o + oxidized glutathione | cytosol | - | Gpx2 or Gpx1 or Gpx4 or Gpx7 | -
glutathione:NAD+ oxidoreductase Glutamate metabolism EC:1.8.1.7 | NAD+ + 2 reduced glutathione <-> H+ + NADH + oxidized glutathione | cytosol | - | Gsr | -
glutathione peroxidase and catalase | 3 hydrogen peroxide + 2 reduced glutathione -> 4 h2o + o2 + oxidized glutathione | cytosol | - | Gpx2 or Gpx1 or Gpx4 or Gpx7 or Cat | -
(5-L-Glutamyl)-L-amino-acid 5-glutamyltransferase (cyclizing) | gamma-l-glutamyl-l-cysteine -> l-cysteine + 5-oxoproline | cytosol | 2.3.2.4 | Ggct | -
5-Oxoproline amidohydrolase (ATP-hydrolysing) (ir) | atp c10h12n5o13p3 + 2 h2o + 5-oxoproline -> H+ + l-glutamate(1-) + phosphate + adp c10h12n5o10p2 | cytosol | - | Oplah | -

Genes: Ethe1, Gclc, Gclm, Gpx2, Gpx1, Gpx4, Gpx7, Cat, Gpx3, Gpx6, Prdx3, Gss, Oplah, Gsr, Ggct